BC07_57 (blhansen/GEM_method_review): Exchange/demand reaction
Organism: an organism or community that the file does not name
64 reactions.
The model file names no subsystems; reactions are grouped by the subsystem or pathway that their identifiers have in BiGG, VMH, KEGG or MetaCyc, so a group may be only a fragment of its pathway.

Boundary reactions, extracellular space, both ways: 5-methyltetrahydrofolate(2-); L-arabinitol; acetate; acetoacetate; acetaldehyde; adenosine; 2-oxoglutarate(2-); L-alanine; L-arabinose; L-argininium(1+); L-asparagine; L-aspartate(1-); choline; carbon dioxide; (R)-carnitine; L-cysteine; cytidine; 2'-deoxyuridine; ethanol; folic acid; formate; D-fructose; D-galactose; L-glutamine; L-glutamate(1-); glycine; glycerol; glutathionate(1-); proton; water; hydrogen peroxide; hydrogencarbonate; palmitate; L-histidine; (S)-lactate; L-cystine; linoleate; alpha-linolenate; gamma-linolenate; ammonium; dioxygen; stearate; oleate; ornithine; oxalate(2-); hydrogenphosphate; L-proline; pyruvate; D-ribose; L-serine; sulfate; starch, structure 1 (1,6-{7[1,4-Glc], 4[1,4-Glc]}); succinate(2-); (6S)-5,6,7,8-tetrahydrofolate(2-); myristate; L-tyrosine; uracil; uridine; hydrogensulfite; lithocholate; cyanate; (S)-malate(2-); fumarate(2-); sn-glycerol 3-phosphate(2-).